One subsystem of AGORA2 Prevotella oris C735, a genome-scale metabolic model of Prevotella oris C735, version 2.01: 9 reactions and 8 genes.
Reactions are grouped by the subsystem they have in other AGORA2 strains.

1. adenylsuccinate lyase, EC 4.3.2.2
   N6-(1,2-Dicarboxyethyl)-AMP <-> AMP + Fumarate  (cytoplasm)
   Genes: HMPREF0665_RS05785

2. adenylosuccinate lyase, EC 4.3.2.2
   (S)-2-[5-Amino-1-(5-phospho-D-ribosyl)imidazole-4-carboxamido]succinate <-> 5-Amino-1-(5-Phospho-D-ribosyl)imidazole-4-carboxamide + Fumarate  (cytoplasm)
   Genes: HMPREF0665_RS05785

3. Phosphoribosylaminoimidazolecarboxamide Formyltransferase, EC 2.1.2.3
   10-Formyltetrahydrofolate + 5-Amino-1-(5-Phospho-D-ribosyl)imidazole-4-carboxamide <-> 5-Formamido-1-(5-phospho-D-ribosyl)imidazole-4-carboxamide + 5,6,7,8-Tetrahydrofolate  (cytoplasm)
   Genes: (HMPREF0665_RS04335 or HMPREF0665_RS04475) and (HMPREF0665_RS04335 or HMPREF0665_RS04475)

4. IMP Cyclohydrolase, EC 2.1.2.3, 3.5.4.10
   H2O + IMP <-> 5-Formamido-1-(5-phospho-D-ribosyl)imidazole-4-carboxamide  (cytoplasm)
   Genes: (HMPREF0665_RS04475 or HMPREF0665_RS04335) and (HMPREF0665_RS04335 or HMPREF0665_RS04475)

5. phosphoribosylglycinamide synthetase, EC 6.3.4.13
   ATP + Glycine + 5-Phospho-beta-D-ribosylamine -> ADP + N1-(5-Phospho-D-ribosyl)glycinamide + H+ + phosphate  (cytoplasm)
   Genes: HMPREF0665_RS03395

6. Phosphoribosylformylglycinamidine Synthase, EC 6.3.5.3
   ATP + N2-Formyl-N1-(5-phospho-D-ribosyl)glycinamide + L-glutamine + H2O -> ADP + 2-(Formamido)-N1-(5-phospho-D-ribosyl)acetamidine + L-glutamate + H+ + phosphate  (cytoplasm)
   Genes: HMPREF0665_RS07705 and unknown gene and HMPREF0665_RS07705

7. phosphoribosylaminoimidazole synthase, EC 6.3.3.1
   ATP + 2-(Formamido)-N1-(5-phospho-D-ribosyl)acetamidine -> ADP + 5-amino-1-(5-phospho-D-ribosyl)imidazole + 2 H+ + phosphate  (cytoplasm)
   Genes: HMPREF0665_RS01220

8. Phosphoribosylaminoimidazole carboxylase, EC 4.1.1.21
   5-amino-1-(5-phospho-D-ribosyl)imidazole + ATP + Bicarbonate -> 5-amino-1-(5-phospho-D-ribosyl)imidazole-4-carboxylate + ADP + H+ + phosphate  (cytoplasm)
   Genes: unknown gene and HMPREF0665_RS08700

9. phosphoribosylaminoimidazolesuccinocarboxamide synthase, EC 6.3.2.6
   5-amino-1-(5-phospho-D-ribosyl)imidazole-4-carboxylate + L-aspartate + ATP -> (S)-2-[5-Amino-1-(5-phospho-D-ribosyl)imidazole-4-carboxamido]succinate + ADP + H+ + phosphate  (cytoplasm)
   Genes: HMPREF0665_RS01235

Subsystem: Purine synthesis